A KEGG organism pathway
Organism: Neisseria meningitidis M04-240196 (serogroup B) (Prokaryotes > Bacteria > Betaproteobacteria > Neisseria)
The steps and any description are KEGG's general ones. This genome's genes are matched to them by orthology.

Interactions and regulation (reference wiring, genes placed by orthology)
Key: -> activation, -| inhibition, => induced expression, =| repressed expression, --- binding, -+- dissociation, ..> indirect effect, -/- lost interaction, ... state change.
ptsI -> ptsH (phosphorylation)
ptsH -> NMBM04240196_1988 [manXa] (phosphorylation)
NMBM04240196_1988 [manXa] is linked to D-Mannose 6-phosphate (relation type not given)
D-Mannose is linked to NMBM04240196_1988 [manXa] (relation type not given)
Nitrogen is linked to ptsN (relation type not given)

Genes
ptsI (NMBM04240196_1986): phosphoenolpyruvate-protein phosphotransferase [K08483; EC 2.7.3.9]
ptsH (NMBM04240196_1987): phosphocarrier protein HPr [K02784]
NMBM04240196_1988: PTS system, IIA component domain protein [K02793; EC 2.7.1.191]
ptsN (NMBM04240196_1428): PTS IIA-like nitrogen-regulatory protein PtsN [K02806; EC 2.7.1.-]

The pathway described above: Phosphotransferase system (PTS) - Neisseria meningitidis M04-240196 (serogroup B)
KEGG pathway nmq02060
Class: Environmental Information Processing > Membrane transport
